Redox Metabolism in an organism or community that the file does not name
Subsystem of SRR9205640.asm1 (Gibbons-Lab/2021_microbiome_course_data), a genome-scale metabolic model of an organism or community that the file does not name. It holds 5 reactions and 5 genes.
The model file names no subsystems; reactions are grouped by the subsystem or pathway that their identifiers have in BiGG, VMH, KEGG or MetaCyc, so a group may be only a fragment of its pathway.

- Formaldehyde + H2O + Nicotinamide adenine dinucleotide → Formate + 2 H+ + Nicotinamide adenine dinucleotide - reduced in the cytosol. Aldehyde dehydrogenase  formaldehyde  NAD (EC 1.2.1.46), encoded by k141_8_163. Rhea 16425, 16426; KEGG R00604; MetaNetX MNXR95732.
- 2 H+ [cytosol] + Menaquinol 8 [cytosol] + 0.5 O2 [cytosol] → H2O [cytosol] + 2 H+ [extracellular space] + Menaquinone 8 [cytosol]. CYTBD2, encoded by k141_4_152. MetaNetX MNXR97032.
- Ethanolamine + Reduced FMN + O2 → Acetaldehyde + FMN C17H19N4O9P + Nitrite + 6 H+ in the cytosol. Nitronate Monooxygenase, encoded by k141_8_36.
- Carboxymycobactin T (R=8 carbon, final carbon is carboxyl group) [cytosol] + Iron (Fe3+) [extracellular space] → Iron(III) chelated carboxymycobactin T (R=8 carbon, final carbon is carboxyl group) [cytosol]. CMCBTFL, encoded by k141_4_413 and k141_4_414. MetaNetX MNXR96798.
- Iron(III) chelated carboxymycobactin T (R=8 carbon, final carbon is carboxyl group) → Carboxymycobactin T (R=8 carbon, final carbon is carboxyl group) + Iron (Fe3+) + H+ in the cytosol. CMCBTFU, encoded by k141_4_413 and k141_4_414. MetaNetX MNXR96799.

Genes: k141_8_163, k141_4_413, k141_4_414, k141_4_152, k141_8_36